One subsystem of nls_ecoli_cf_ColiPruned (nlarusstone/cf_fba), a genome-scale metabolic model of an organism or community that the file does not name: 3 reactions.
The model file names no subsystems; reactions are grouped by the subsystem or pathway that their identifiers have in BiGG, VMH, KEGG or MetaCyc, so a group may be only a fragment of its pathway.

1. Acetyl-CoA carboxylase, EC 6.4.1.2
   Acetyl CoA + ATP + Bicarbonate → ADP + H + Malonyl CoA + Phosphate  (internal_Species)

2. Malonyl-CoA-ACP transacylase, EC 2.3.1.-, 2.3.1.0, 2.3.1.39
   acyl carrier protein + Malonyl CoA ⇌ CoA + Malonyl acyl carrier protein  (internal_Species)

3. Beta-ketoacyl-ACP synthase (2), EC 2.3.1.180
   Acetyl CoA + H + Malonyl acyl carrier protein → Acetoacetyl ACP + CO2 + CoA  (internal_Species)

Subsystem: Membrane Lipid Metabolism